Murein Biosynthesis in an organism or community that the file does not name
Subsystem of SRR9206143.asm1 (Gibbons-Lab/2021_microbiome_course_data), a genome-scale metabolic model of an organism or community that the file does not name. It holds 15 reactions and 9 genes.
The model file names no subsystems; reactions are grouped by the subsystem or pathway that their identifiers have in BiGG, VMH, KEGG or MetaCyc, so a group may be only a fragment of its pathway.

- 2 Undecaprenyl-diphospho-N-acetylmuramoyl-(N-acetylglucosamine)-L-ala-D-glu-meso-2,6-diaminopimeloyl-D-ala-D-ala [cytosol] → 2 H+ [cytosol] + Two linked disacharide pentapeptide murein units (uncrosslinked, middle of chain) [periplasm] + 2 Undecaprenyl diphosphate [cytosol]. Murein polymerizing transglycosylase, encoded by k141_134_7 or k141_139_4 or k141_52_169 or k141_76_60 or (k141_134_7 and k141_139_4) or (k141_134_7 and k141_52_169) or (k141_134_7 and k141_76_60).
- Two linked disacharide pentapeptide murein units (uncrosslinked, middle of chain) → D-Alanine + Two disacharide linked murein units, pentapeptide crosslinked tetrapeptide (A2pm->D-ala) (middle of chain) in the periplasm. Murein crosslinking transpeptidase 1A:(A2pm->D-ala) (periplasm), encoded by k141_134_11 or k141_18_70 or k141_52_169 or k141_76_60.
- H2O + Two disacharide linked murein units, pentapeptide crosslinked tetrapeptide (A2pm->D-ala) (middle of chain) → D-Alanine + Two disacharide linked murein units, tetrapeptide corsslinked tetrapeptide (A2pm->D-ala) (middle of chain) in the periplasm. Murein D,D-carboxypeptidase (murein5px4p) (periplasm) (EC 3.4.16.4), encoded by k141_127_77.
- H2O + Two disacharide linked murein units, pentapeptide crosslinked tetrapeptide (A2pm->D-ala) (middle of chain) → D-Alanyl-D-alanine + Two disacharide linked murein units, tripeptide crosslinked tetrapeptide (A2pm->D-ala) (middle of chain) in the periplasm. Murein L,D-carboxypeptidase (murein5px4p) (periplasm) (EC 3.4.17.13), encoded by k141_46_38.
- Two linked disacharide pentapeptide murein units (uncrosslinked, middle of chain) → D-Alanyl-D-alanine + Two disacharide linked murein units, pentapeptide corsslinked tripeptide (A2pm->A2pm) (middle of chain) in the periplasm. Murein crosslinking transpeptidase 1B:(A2pm->A2pm) (periplasm), encoded by k141_18_70 or k141_46_38 or k141_52_169 or k141_76_60.
- H2O + Two disacharide linked murein units, pentapeptide corsslinked tripeptide (A2pm->A2pm) (middle of chain) → D-Alanyl-D-alanine + Two disacharide linked murein units, tripeptide crosslinked tripeptide (A2pm->A2pm) (middle of chain) in the periplasm. Murein L,D-carboxypeptidase (murein5px3p) (periplasm) (EC 3.4.17.13), encoded by k141_46_38.
- H2O + Two linked disacharide pentapeptide murein units (uncrosslinked, middle of chain) → D-Alanine + Two linked disacharide pentapeptide and tetrapeptide murein units (uncrosslinked, middle of chain) in the periplasm. Murein D,D-carboxypeptidase (murein5p5p) (periplasm) (EC 3.4.16.4), encoded by k141_127_77.
- H2O + Two linked disacharide pentapeptide and tetrapeptide murein units (uncrosslinked, middle of chain) → D-Alanine + Two linked disacharide tetrapeptide murein units (uncrosslinked, middle of chain) in the periplasm. Murein D,D-carboxypeptidase (murein5p4p) (periplasm) (EC 3.4.16.4), encoded by k141_127_77.
- H2O + Two linked disacharide tetrapeptide murein units (uncrosslinked, middle of chain) → D-Alanine + Two linked disacharide tetrapeptide and tripeptide murein units (uncrosslinked, middle of chain) in the periplasm. Murein L,D-carboxypeptidase (murein4p4p) (periplasm) (EC 3.4.17.13), encoded by k141_46_38.
- H2O + Two linked disacharide tetrapeptide and tripeptide murein units (uncrosslinked, middle of chain) → D-Alanine + Two linked disacharide tripeptide murein units (uncrosslinked, middle of chain) in the periplasm. Murein L,D-carboxypeptidase (murein4p3p) (periplasm) (EC 3.4.17.13), encoded by k141_46_38.
- H2O + Two linked disacharide pentapeptide murein units (uncrosslinked, middle of chain) → D-Alanyl-D-alanine + Two linked disacharide pentapeptide and tripeptide murein units (uncrosslinked, middle of chain) in the periplasm. Murein L,D-carboxypeptidase (murein5p5p) (periplasm) (EC 3.4.17.13), encoded by k141_46_38.
- H2O + Two linked disacharide pentapeptide and tripeptide murein units (uncrosslinked, middle of chain) → D-Alanine + Two linked disacharide tetrapeptide and tripeptide murein units (uncrosslinked, middle of chain) in the periplasm. Murein D,D-carboxypeptidase (murein5p3p) (periplasm) (EC 3.4.16.4), encoded by k141_127_77.
- Two linked disacharide pentapeptide murein units (uncrosslinked, middle of chain) [periplasm] + Undecaprenyl-diphospho-N-acetylmuramoyl-(N-acetylglucosamine)-L-ala-D-glu-meso-2,6-diaminopimeloyl-D-ala-D-ala [cytosol] → H+ [cytosol] + Three linked disacharide pentapeptide murein units (uncrosslinked, middle of chain) [periplasm] + Undecaprenyl diphosphate [cytosol]. Murein polymerizing transglycosylase 2 (three linked units), encoded by k141_134_7 or k141_139_4 or k141_52_169 or k141_76_60 or k141_92_44 or (k141_134_7 and k141_139_4) or (k141_134_7 and k141_52_169) or (k141_134_7 and k141_76_60).
- Three linked disacharide pentapeptide murein units (uncrosslinked, middle of chain) → 2 D-Alanine + Three disacharide linked murein units (pentapeptide crosslinked tetrapeptide (A2pm->D-ala) tetrapeptide corsslinked tetrapeptide (A2pm->D-ala)) (middle of chain) in the periplasm. Murein crosslinking transpeptidase 1A:(A2pm->D-ala) (periplasm), encoded by k141_134_11 or k141_18_70 or k141_52_169 or k141_76_60.
- H2O + Three disacharide linked murein units (pentapeptide crosslinked tetrapeptide (A2pm->D-ala) tetrapeptide corsslinked tetrapeptide (A2pm->D-ala)) (middle of chain) → D-Alanine + Three disacharide linked murein units (tetrapeptide crosslinked tetrapeptide (A2pm->D-ala) & tetrapeptide corsslinked tetrapeptide (A2pm->D-ala)) (middle of chain) in the periplasm. Murein D,D-carboxypeptidase (murein5px4px4p) (periplasm) (EC 3.4.16.4), encoded by k141_127_77.

Genes: k141_134_11, k141_18_70, k141_52_169, k141_76_60, k141_46_38, k141_127_77, k141_134_7, k141_139_4, k141_92_44